AGORA2 Clostridium clostridioforme 90A8: Vitamin B2 metabolism
Organism: Clostridium clostridioforme 90A8
12 reactions and 20 genes.

1. 3,4-Dihydroxy-2-butanone-4-phosphate synthase (DB4PS), EC 4.1.99.12
   D-ribulose 5-phosphate(2-) => 3,4-dihydroxy-2-butanone 4-phosphate + Formate + H+  (cytosol)
   Genes: 999408.3.3728_6.peg

2. riboflavin synthase (RBFSa), EC 2.5.1.9
   4-(1-D-Ribitylamino)-5-aminouracil + 3,4-dihydroxy-2-butanone 4-phosphate => 6,7-Dimethyl-8-(1-D-ribityl)lumazine + 2 H2O + phosphate  (cytosol)
   Genes: 999408.3.3727_8.peg

3. riboflavin synthase (RBFSb), EC 2.5.1.9
   2 6,7-Dimethyl-8-(1-D-ribityl)lumazine => 4-(1-D-Ribitylamino)-5-aminouracil + Riboflavin  (cytosol)
   Genes: 999408.3.3729_10.peg

4. Riboflavin Kinase (RBFK), EC 2.7.1.26
   ATP + Riboflavin => ADP + FMN + H+  (cytosol)
   Genes: 999408.3.5145_17_19.peg

5. FMN Adenylyltransferase (FMNAT), EC 2.7.7.2
   ATP + FMN + H+ => FAD + Diphosphate  (cytosol)
   Genes: 999408.3.5145_17_19.peg

6. FMN reductase (FMNRx), EC 1.5.1.29
   FMN + H+ + NADH => Reduced FMN + NAD+  (cytosol)
   Genes: WP_002594863.1 or WP_002585630.1

7. diaminohydroxyphosphoribosylaminopryrimidine deaminase (25drapp) (DHPPDA2), EC 3.5.4.26
   2,5-Diamino-6-(ribosylamino)-4-(3H)-pyrimidinone 5-phosphate + H2O + H+ => 5-Amino-6-(5-phosphoribosylamino)uracil + Ammonium  (cytosol)
   Genes: 999408.3.3730_2_5.peg

8. 5-amino-6-(5-phosphoribosylamino)uracil reductase (APRAUR), EC 1.1.1.193
   5-Amino-6-(5-phosphoribosylamino)uracil + H+ + NADPH => 5-Amino-6-(5-phosphoribitylamino)uracil + NADP+  (cytosol)
   Genes: 999408.3.3730_2_5.peg

9. GTP cyclohydrolase II (GTPCII), EC 3.5.4.25
   GTP + 3 H2O => 2,5-Diamino-6-hydroxy-4-(5-phosphoribosylamino)-pyrimidine + Formate + 2 H+ + Diphosphate  (cytosol)
   Genes: 999408.3.3728_6.peg

10. diaminohydroxyphosphoribosylaminopyrimidine deaminase (DHPPDA), EC 3.5.4.26
   2,5-Diamino-6-hydroxy-4-(5-phosphoribosylamino)-pyrimidine + H2O + H+ => 5-Amino-6-(5-phosphoribosylamino)uracil + Ammonium  (cytosol)
   Genes: (HMPREF1090_RS04720 and HMPREF1090_RS04720) or (HMPREF1090_RS13175 or HMPREF1090_RS03810 or HMPREF1090_RS09255 or HMPREF1090_RS28390)

11. GTP diphosphokinase (GTPDPK), EC 2.7.6.5
   ATP + GTP => AMP + Guanosine 3-diphosphate 5-triphosphate + H+  (cytosol)
   Genes: HMPREF1090_RS11600 or HMPREF1090_RS11980 or (HMPREF1090_RS03875 or HMPREF1090_RS07450 or HMPREF1090_RS01040 or HMPREF1090_RS11810 or WP_002586773.1)

12. 5-Nucleotidase (dTMP) (NTD5_a), EC 3.1.3.35, 3.1.3.5, 3.1.3.89
   H2O + NMN => phosphate + N-Ribosylnicotinamide  (cytosol)
   Genes: HMPREF1090_RS14830